Ubiquinone and other terpenoid-quinone biosynthesis in Klebsiella pneumoniae UHKPC01
Subsystem of AGORA2 Klebsiella pneumoniae UHKPC01, a genome-scale metabolic model of Klebsiella pneumoniae UHKPC01, version 2.01. It holds 23 reactions and 16 genes.
Reactions are grouped by the subsystem they have in other AGORA2 strains.

1. oxidoreductase, EC 1.14.13.-
   2-Octaprenyl-3-methyl-6-methoxy-1,4-benzoquinone + Nicotinamide adenine dinucleotide phosphate - reduced + O2 -> Water + Nicotinamide adenine dinucleotide phosphate + 2-Octaprenyl-3-methyl-5-hydroxy-6-methoxy-1,4-benzoquinone  (cytoplasm)
   Genes: 1284811.3.4200_16.peg
   MetaNetX MNXR60025

2. 3-demethylubiquinone-9 3-o-methyltransferase, EC 2.1.1.64
   S-Adenosyl-L-methionine + 2-Octaprenyl-3-methyl-5-hydroxy-6-methoxy-1,4-benzoquinone <-> S-Adenosyl-L-homocysteine + Ubiquinone-8  (cytoplasm)
   Genes: 1284811.3.4969_11.peg or 1284811.3.4969_11.peg
   MetaNetX MNXR85363

3. S-adenosylmethione:2-demthylmenaquinone methyltransferase (menaquinone 8)
   2-Demethylmenaquinone 8 + S-Adenosyl-L-methionine <-> S-Adenosyl-L-homocysteine + proton + Menaquinone 8  (cytoplasm)
   Genes: 1284811.3.1383.peg
   MetaNetX MNXR68360

4. S-adenosylmethione:2-demthylmenaquinole methyltransferase (menaquinone 8), EC 2.1.1.163
   2-Demethylmenaquinol 8 + S-Adenosyl-L-methionine -> S-Adenosyl-L-homocysteine + proton + Menaquinol 8  (cytoplasm)
   MetaNetX MNXR710

5. Chorismate pyruvate lyase, EC 4.1.3.40
   chorismate -> 4-hydroxybenzoate + Pyruvate  (cytoplasm)
   Genes: 1284811.3.3526_1.peg
   MetaNetX MNXR1161

6. Hydroxybenzoate octaprenyltransferase, EC 2.5.1.39
   4-hydroxybenzoate + all-trans-Octaprenyl diphosphate -> 3-Octaprenyl-4-hydroxybenzoate + Diphosphate  (cytoplasm)
   Genes: 1284811.3.3525_4.peg
   MetaNetX MNXR55621

7. Octaprenyl-hydroxybenzoate decarboxylase, EC 4.1.1.-
   3-Octaprenyl-4-hydroxybenzoate + proton -> 2-Octaprenylphenol + Carbon dioxide  (cytoplasm)
   Genes: 1284811.3.4586_6.peg
   MetaNetX MNXR3978

8. 2-Octaprenylphenol hydroxylase (anaerobic)
   2-Octaprenylphenol + 2 ATP + 3 Water + Nicotinamide adenine dinucleotide -> 2-Octaprenyl-6-hydroxyphenol + 2 ADP + 3 proton + Nicotinamide adenine dinucleotide - reduced + 2 hydrogenphosphate  (cytoplasm)
   MetaNetX MNXR3981

9. 2-octaprenyl-6-hydroxyphenol methylase, EC 2.1.1.222, 2.1.1.64
   2-Octaprenyl-6-hydroxyphenol + S-Adenosyl-L-methionine -> 2-Octaprenyl-6-methoxyphenol + S-Adenosyl-L-homocysteine + proton  (cytoplasm)
   Genes: 1284811.3.4969_11.peg or 1284811.3.4969_11.peg
   MetaNetX MNXR3953

10. 2-octaprenyl-6-methoxyphenol hydroxylase, EC 1.14.13.-
   2-Octaprenyl-6-methoxyphenol + O2 -> 2-Octaprenyl-6-methoxy-1,4-benzoquinone + Water  (cytoplasm)
   Genes: 1284811.3.80.peg
   MetaNetX MNXR80794

11. 2-octaprenyl-6-methoxyphenol hydroxylase (anaerobic), EC 1.14.13.-
   2-Octaprenyl-6-methoxyphenol + 2 ATP + 3 Water + Nicotinamide adenine dinucleotide -> 2-Octaprenyl-6-methoxy-1,4-benzoquinol + 2 ADP + 3 proton + Nicotinamide adenine dinucleotide - reduced + 2 hydrogenphosphate  (cytoplasm)

12. 2-Octaprenyl-6-methoxy-benzoquinol methylase, EC 2.1.1.201
   2-Octaprenyl-6-methoxy-1,4-benzoquinol + S-Adenosyl-L-methionine -> 2-Octaprenyl-3-methyl-6-methoxy- 1,4-benzoquinol + S-Adenosyl-L-homocysteine + proton  (cytoplasm)
   MetaNetX MNXR69584

13. 2-Octaprenyl-3-methyl-6-methoxy-1,4-benzoquinol hydroxylase (anaerobic), EC 1.14.13.-
   2-Octaprenyl-3-methyl-6-methoxy- 1,4-benzoquinol + 2 ATP + 3 Water + Nicotinamide adenine dinucleotide -> 2-Octaprenyl-3-methyl-5-hydroxy-6-methoxy-1,4-benzoquinol + 2 ADP + 3 proton + Nicotinamide adenine dinucleotide - reduced + 2 hydrogenphosphate  (cytoplasm)
   MetaNetX MNXR69587

14. 3-Dimethylubiquinonol 3-methyltransferase, EC 2.1.1.64
   2-Octaprenyl-3-methyl-5-hydroxy-6-methoxy-1,4-benzoquinol + S-Adenosyl-L-methionine -> S-Adenosyl-L-homocysteine + proton + Ubiquinol-8  (cytoplasm)
   MetaNetX MNXR1632

15. isochorismate synthase, EC 5.4.99.6
   chorismate <-> Isochorismate  (cytoplasm)
   Genes: 1284811.3.1533.peg
   MetaNetX MNXR3070

16. 2-succinyl-5-enolpyruvyl-6-hydroxy-3-cyclohexene-1-carboxylic-acid synthase, EC 2.2.1.9
   2-Oxoglutarate + proton + Isochorismate -> 2-Succinyl-5-enolpyruvyl-6-hydroxy-3-cyclohexene-1-carboxylate + Carbon dioxide  (cytoplasm)
   Genes: 1284811.3.1534.peg
   MetaNetX MNXR57284

17. 2-succinyl-6-hydroxy-2,4-cyclohexadiene-1-carboxylate synthase, EC 4.2.99.20
   2-Succinyl-5-enolpyruvyl-6-hydroxy-3-cyclohexene-1-carboxylate -> 2-Succinyl-6-hydroxy-2,4-cyclohexadiene-1-carboxylate + Pyruvate  (cytoplasm)
   Genes: 1284811.3.1535.peg
   MetaNetX MNXR57288

18. O-succinylbenzoate-CoA synthase, EC 4.2.1.-
   2-Succinyl-6-hydroxy-2,4-cyclohexadiene-1-carboxylate -> Water + o-Succinylbenzoate  (cytoplasm)
   Genes: 1284811.3.1537.peg
   MetaNetX MNXR4945

19. o-succinylbenzoate-CoA ligase, EC 6.2.1.26
   ATP + Coenzyme A + o-Succinylbenzoate -> AMP + Diphosphate + O-Succinylbenzoyl-CoA  (cytoplasm)
   Genes: 1284811.3.1538.peg
   MetaNetX MNXR4944

20. 1,4-dihydroxy-2-naphthoyl-CoA synthase
   proton + O-Succinylbenzoyl-CoA -> 1,4-Dihydroxy-2-naphthoyl-CoA + Water  (cytoplasm)
   Genes: HK56_RS19360

21. 1,4-dihydroxy-2-naphthoyl-CoA hydrolase
   1,4-Dihydroxy-2-naphthoyl-CoA + Water -> Coenzyme A + 1,4-Dihydroxy-2-naphthoate + proton  (cytoplasm)
   Genes: 1284811.3.1916.peg

22. 1,4-dihydroxy-2-naphthoate octaprenyltransferase
   1,4-Dihydroxy-2-naphthoate + all-trans-Octaprenyl diphosphate -> 2-Demethylmenaquinone 8 + Carbon dioxide + proton + Diphosphate  (cytoplasm)
   Genes: 1284811.3.1007.peg

23. naphthoate synthase, EC 4.1.3.36
   O-Succinylbenzoyl-CoA -> Coenzyme A + 1,4-Dihydroxy-2-naphthoate  (cytoplasm)
   Genes: 1284811.3.1536.peg
   MetaNetX MNXR3857

Genes: 1284811.3.4200_16.peg, 1284811.3.80.peg, 1284811.3.1383.peg, 1284811.3.3526_1.peg, 1284811.3.1007.peg, HK56_RS19360, 1284811.3.4969_11.peg, 1284811.3.3525_4.peg, 1284811.3.1533.peg, 1284811.3.1916.peg, 1284811.3.1536.peg, 1284811.3.4586_6.peg, 1284811.3.1534.peg, 1284811.3.1535.peg, 1284811.3.1538.peg, 1284811.3.1537.peg